A KEGG organism pathway
Organism: Actinobacillus suis H91-0380 (Prokaryotes > Bacteria > other Gammaproteobacteria > Actinobacillus)
The steps and any description are KEGG's general ones. This genome's genes are matched to them by orthology.

[Genes]
* ASU2_01575: beta-galactosidase [K01190; EC 3.2.1.23]
* ASU2_05800: hypothetical protein [K12373; EC 3.2.1.52]

Name of this pathway: Other glycan degradation - Actinobacillus suis H91-0380
KEGG pathway asi00511
Class: Metabolism > Glycan biosynthesis and metabolism
